AGORA2 Staphylococcus aureus subsp aureus 21310: Drug metabolism
Organism: Staphylococcus aureus subsp aureus 21310
4 reactions and 3 genes.

- 5-Aminosalicylic Acid (Mesalamine) [extracellular space] + Acetyl-CoA [cytosol] → N-Acetyl-5-Aminosalicylic Acid [extracellular space] + CoA [cytosol]. 5-aminosalicylic acid acetylation, encoded by 904760.3.991_49.peg.
- O2 [extracellular space] + R788 (Fostamatinib) [extracellular space] → CO2 [extracellular space] + H+ [cytosol] + phosphate [cytosol] + R406 [extracellular space]. Glycerone Phosphate Phosphohydrolase (Fostamatinib), encoded by 904760.3.1692.peg.
- Gemcitabine + H2O + H+ → 2,2-Difluorodeoxyuridine + Ammonium in the cytosol. Cytidine Deaminase (Gemcitabine), encoded by 904760.3.1084.peg.
- Acetyl-CoA [cytosol] + Isoniazid [extracellular space] ⇌ N-Acetylisoniazid [extracellular space] + CoA [cytosol]. 5-aminosalicylic acid acetylation, encoded by 904760.3.991_49.peg.